Pentose phosphate pathway in Escherichia coli str. K-12 substr. MG1655
Subsystem of ReBMSucc (HelgeMonsson/MasterThesis), a genome-scale metabolic model of Escherichia coli str. K-12 substr. MG1655. It holds 12 reactions and 14 genes.
The model file names no subsystems; reactions are grouped by the subsystem or pathway that their identifiers have in BiGG, VMH, KEGG or MetaCyc, so a group may be only a fragment of its pathway.

- D-Glucose 6-phosphate + NADP+ ⇌ 6-phospho-D-glucono-1,5-lactone + H+ + NADPH in the cytosol. Glucose 6-phosphate dehydrogenase (EC 1.1.1.363, 1.1.1.49), encoded by zwf.
- 6-phospho-D-glucono-1,5-lactone + H2O → 6-Phospho-D-gluconate + H+ in the cytosol. 6-phosphogluconolactonase (EC 3.1.1.31), encoded by pgl.
- 6-Phospho-D-gluconate → 2-Dehydro-3-deoxy-D-gluconate 6-phosphate + H2O in the cytosol. 6-phosphogluconate dehydratase (EC 4.2.1.12), encoded by edd.
- 2-Dehydro-3-deoxy-D-gluconate 6-phosphate → Glyceraldehyde 3-phosphate + Pyruvate in the cytosol. 2-dehydro-3-deoxy-phosphogluconate aldolase (EC 4.1.2.14, 4.1.2.55), encoded by eda.
- Glyceraldehyde 3-phosphate + Sedoheptulose 7-phosphate ⇌ D-Erythrose 4-phosphate + D-Fructose 6-phosphate in the cytosol. Transaldolase (EC 2.2.1.2), encoded by talB or talA.
- Sedoheptulose 1,7-bisphosphate ⇌ Dihydroxyacetone phosphate + D-Erythrose 4-phosphate in the cytosol. Sedoheptulose 1,7-bisphosphate D-glyceraldehyde-3-phosphate-lyase (EC 4.1.2, 4.1.2.13), encoded by fbaA.
- D-Erythrose 4-phosphate + D-Xylulose 5-phosphate ⇌ D-Fructose 6-phosphate + Glyceraldehyde 3-phosphate in the cytosol. Transketolase (EC 2.2.1.1), encoded by tktA or tktB.
- Alpha-D-Ribose 5-phosphate + D-Xylulose 5-phosphate ⇌ Glyceraldehyde 3-phosphate + Sedoheptulose 7-phosphate in the cytosol. Transketolase (EC 2.2.1.1), encoded by tktA or tktB.
- ATP + Sedoheptulose 7-phosphate → ADP + H+ + Sedoheptulose 1,7-bisphosphate in the cytosol. Phosphofructokinase (s7p) (EC 2.7.1, 2.7.1.11), encoded by pfkA.
- 6-Phospho-D-gluconate + NADP+ → CO2 + NADPH + D-Ribulose 5-phosphate in the cytosol. Phosphogluconate dehydrogenase (EC 1.1.1.351, 1.1.1.44), encoded by gnd.
- D-Ribulose 5-phosphate ⇌ D-Xylulose 5-phosphate in the cytosol. Ribulose 5-phosphate 3-epimerase (EC 5.1.3.1), encoded by rpe.
- Alpha-D-Ribose 5-phosphate ⇌ D-Ribulose 5-phosphate in the cytosol. Ribose-5-phosphate isomerase (EC 5.3.1.6), encoded by rpiA or rpiB.

Genes: eda, edd, fbaA, zwf, gnd, pfkA, pgl, rpe, rpiA, rpiB, talB, talA, tktA, tktB